2702.94 (emmamglass/bacterialvaginosis_interactions): Tryptophan metabolism
Organism: Gardnerella vaginalis
4 reactions and 3 genes.
The model file names no subsystems; reactions are grouped by the subsystem or pathway that their identifiers have in BiGG, VMH, KEGG or MetaCyc, so a group may be only a fragment of its pathway.
Gene identifiers with a prefix, such as lagg:B0E33_10030, appear to be sequence matches in KEGG and can belong to other species.

1. Indole Acetamide Hydrolase, EC 3.5.1.4
   Indole-3-acetamide + H2O → Indoleacetate + NH3  (cytosol)
   Genes: lagg:B0E33_10030 or vei:Veis_0353

2. Arylformamidase, EC 3.5.1.9
   N-Formylkynurenine + H2O ⇌ L-Kynurenine + Formate + H+  (cytosol)
   Genes: axo:NH44784_059091

3. Aryl-formylamine amidohydrolase, EC 3.5.1.9
   5-Hydroxy-N-formylkynurenine + H2O ⇌ 5-Hydroxykynurenine + Formate + H+  (cytosol)
   Genes: axo:NH44784_059091

4. N-Formylanthranilate amidohydrolase, EC 3.5.1.9
   Formylanthranilate + H2O ⇌ Anthranilate + Formate + H+  (cytosol)
   Genes: axo:NH44784_059091